A KEGG organism pathway
Organism: Acinetobacter sp. DUT-2 (Prokaryotes > Bacteria > other Gammaproteobacteria > Acinetobacter)
Derived from the reference map by orthology, which does not show that the pathway is active here.
Only part of this genome's gene assignments is listed here.

[Reactions]
Phosphonoacetaldehyde => Acetaldehyde. Phosphonoacetaldehyde + H2O <=> Acetaldehyde + Orthophosphate (R00747, EC 3.11.1.1). Catalysed by phosphonoacetaldehyde hydrolase: A0J50_10775.
N-Monomethyl-2-aminoethylphosphonate => Phosphonoacetaldehyde. N-Monomethyl-2-aminoethylphosphonate + Oxygen + H2O <=> Phosphonoacetaldehyde + Methylamine + Hydrogen peroxide (R13384, EC 1.5.3.27). Catalysed by 2-(methylaminoethyl)phosphonate oxidase: A0J50_10785.
2-Aminoethylphosphonate => Phosphonoacetaldehyde. 2-Aminoethylphosphonate + Oxygen + H2O <=> Phosphonoacetaldehyde + Ammonia + Hydrogen peroxide (R13389, EC 1.5.3.27). Catalysed by 2-(methylaminoethyl)phosphonate oxidase: A0J50_10785.

This pathway is Phosphonate and phosphinate metabolism - Acinetobacter sp. DUT-2.
KEGG pathway acw00440
Class: Metabolism > Metabolism of other amino acids
